One subsystem of Gut microbiome atlas model msp_0110, a genome-scale metabolic model of Bilophila wadsworthia (metagenomic species pangenome msp_0110): 39 reactions.
The model file names no subsystems; reactions are grouped by the subsystem or pathway that their identifiers have in BiGG, VMH, KEGG or MetaCyc, so a group may be only a fragment of its pathway.

1. L-Glutamate 5-semialdehyde:NAD+ oxidoreductase, EC 1.5.1.12
   H2O + NAD + L-Glutamate5-semialdehyde -> NADH + L-Glutamate + 2 H+  (cytosol)

2. ATP:L-glutamate 5-phosphotransferase, EC 2.7.2.11
   ATP + L-Glutamate + H+ <-> ADP + L-Glutamyl 5-phosphate  (cytosol)

3. L-Glutamate-5-semialdehyde:NADP+ 5-oxidoreductase (phosphorylationg), EC 1.2.1.41
   NADP + Phosphate + L-Glutamate5-semialdehyde <-> NADPH + L-Glutamyl 5-phosphate  (cytosol)

4. Acetyl-CoA:L-glutamate N-acetyltransferase, EC 2.3.1.1
   Acetyl-CoA + L-Glutamate -> CoA + H+ + N-Acetyl-L-glutamate  (cytosol)

5. N2-Acetyl-L-ornithine:L-glutamate N-acetyltransferase, EC 2.3.1.35
   L-Glutamate + N-Acetylornithine <-> Ornithine + N-Acetyl-L-glutamate  (cytosol)

6. L-Ornithine ammonia-lyase(cyclizing), EC 4.3.1.12
   Ornithine -> NH3 + H+ + L-Proline  (cytosol)

7. L-Proline:NAD+ 5-oxidoreductase, EC 1.5.1.2
   NAD + L-Proline <-> NADH + H+ + 1-Pyrroline-5-carboxylate  (cytosol)

8. L-Proline:NADP+ 5-oxidoreductase, EC 1.5.1.2
   NADP + L-Proline <-> NADPH + H+ + 1-Pyrroline-5-carboxylate  (cytosol)

9. L-Proline racemase, EC 5.1.1.4
   L-Proline <-> D-Proline  (cytosol)

10. Carbamoyl-phosphate:L-ornithine carbamoyltransferase, EC 2.1.3.3
   Ornithine + Carbamoylphosphate -> Phosphate + 2 H+ + Citrulline  (cytosol)

11. ATP:N-acetyl-L-glutamate 5-phosphotransferase, EC 2.7.2.8
   ATP + H+ + N-Acetyl-L-glutamate <-> ADP + n-acetylglutamyl-phosphate  (cytosol)

12. N-Acetyl-L-glutamate-5-semialdehyde:NADP+ 5-oxidoreductase, EC 1.2.1.38
   NADP + Phosphate + 2-Acetamido-5-oxopentanoate <-> NADPH + n-acetylglutamyl-phosphate  (cytosol)

13. N-succinyl-L-glutamate amidohydrolase, EC 3.5.1.96
   H2O + N-Succinyl-L-glutamate <-> L-Glutamate + Succinate  (cytosol)

14. N2-Acetyl-L-ornithine:2-oxoglutarate aminotransferase, EC 2.6.1.11
   2-Oxoglutarate + N-Acetylornithine <-> L-Glutamate + 2-Acetamido-5-oxopentanoate  (cytosol)

15. L-Arginine carboxy-lyase, EC 4.1.1.19
   L-Arginine + H+ -> CO2 + Agmatine  (cytosol)

16. Agmatine amidinohydrolase, EC 3.5.3.11
   H2O + Agmatine -> Urea + Putrescine  (cytosol)

17. Acetyl-CoA:alkane-alpha,omega-diamine N-acetyltransferase, EC 2.3.1.57
   Acetyl-CoA + Putrescine -> CoA + H+ + N-Acetylputrescine  (cytosol)

18. N-Acetylputrescine:oxygen, EC 1.4.3.4
   H2O + O2 + N-Acetylputrescine -> NH3 + H2O2 + N4-Acetylaminobutanal  (cytosol)

19. N4-Acetylaminobutanal:NAD+ oxidoreductase, EC 1.2.1.3
   H2O + NAD + N4-Acetylaminobutanal -> NADH + 2 H+ + 4-Acetamidobutanoate  (cytosol)

20. 4-acetamidobutyrate deacetylase, EC 3.5.1.63
   Acetate + GABA <-> H2O + 4-Acetamidobutanoate  (cytosol)

21. N2-Acetyl-L-ornithine amidohydrolase, EC 3.5.1.14, 3.5.1.16
   H2O + N-Acetylornithine -> Acetate + Ornithine  (cytosol)

22. N-Carbamoylputrescine amidohydrolase, EC 3.5.1.53
   H2O + 2 H+ + N-Carbamoylputrescine -> CO2 + NH3 + Putrescine  (cytosol)

23. 4-Aminobutyraldehyde:NAD+ oxidoreductase, EC 1.2.1.3
   H2O + NADP + 4-Aminobutanal -> NADPH + 2 H+ + GABA  (cytosol)

24. 1-Pyrroline-4-hydroxy-2-carboxylate aminohydrolase (decyclizing), EC 3.5.4.22
   NH3 + 2,5-Dioxopentanoate -> H2O + H+ + 1-Pyrroline-4-hydroxy-2-carboxylate  (cytosol)

25. 4-aminobutanal:NAD+ 1-oxidoreductase, EC 1.2.1.19, 1.2.1.3
   H2O + NAD + 4-Aminobutanal -> NADH + 2 H+ + GABA  (cytosol)

26. Creatinine iminohydrolase, EC 3.5.4.21
   H2O + H+ + Creatinine -> NH3 + N-Methylhydantoin  (cytosol)

27. N-Methylimidazolidine-2,4-dione amidohydrolase (ATP-hydrolysing), EC 3.5.2.14
   2 H2O + ATP + N-Methylhydantoin -> ADP + Phosphate + 2 H+ + N-Carbamoylsarcosine  (cytosol)

28. 4-Guanidinobutanamide amidohydrolase, EC 3.5.1.4
   H2O + 4-Guanidinobutanamide -> NH3 + 4-Guanidinobutanoate  (cytosol)

29. trans-4-Hydroxy-L-proline:NAD+ 5-oxidoreductase, EC 1.5.1.2, 1.5.1.12
   NAD + trans-4-Hydroxy-L-proline <-> NADH + H+ + 3-Hydroxy-L-1-pyrroline-5-carboxylate  (cytosol)

30. trans-4-Hydroxy-L-proline:NADP+ 5-oxidoreductase, EC 1.5.1.2, 1.5.1.12
   NADP + trans-4-Hydroxy-L-proline <-> NADPH + H+ + 3-Hydroxy-L-1-pyrroline-5-carboxylate  (cytosol)

31. trans-L-3-Hydroxyproline hydro-lyase, EC 4.2.1.77
   trans-L-3-Hydroxyproline -> H2O + 1-Pyrroline-2-carboxylate  (cytosol)

32. L-erythro-4-Hydroxyglutamate:NAD+ oxidoreductase, EC 1.5.1.12, 1.5.99.8
   H2O + NAD + L-4-Hydroxyglutamatesemialdehyde -> NADH + 2 H+ + 4-Hydroxy-L-glutamate  (cytosol)

33. L-1-Pyrroline-3-hydroxy-5-carboxylate:NAD+ oxidoreductase, EC 1.5.1.12
   NADH + H+ + 4-Hydroxy-L-glutamate -> 2 H2O + NAD + 3-Hydroxy-L-1-pyrroline-5-carboxylate  (cytosol)

34. L-1-Pyrroline-3-hydroxy-5-carboxylate:NADP+ oxidoreductase, EC 1.5.1.12
   NADPH + H+ + 4-Hydroxy-L-glutamate -> 2 H2O + NADP + 3-Hydroxy-L-1-pyrroline-5-carboxylate  (cytosol)

35. D-Aspartate:2-oxoglutarate aminotransferase, EC 2.6.1.21
   D-Aspartate + 4-Hydroxy-2-oxoglutarate <-> Oxaloacetate + 4-Hydroxy-L-glutamate  (cytosol)

36. carbamoyl-phosphate:N2-acetyl-L-ornithine carbamoyltransferase, EC 2.1.3.9
   Carbamoylphosphate + N-Acetylornithine -> Phosphate + 2 H+ + N-Acetyl-L-citrulline  (cytosol)

37. rxn05124, EC 1.4.3.-
   H2O + O2 + gamma-L-Glutamylputrescine -> NH3 + H2O2 + gamma-glutamyl-gamma-butyraldehyde  (cytosol)

38. rxn05126, EC 1.2.1.-
   H2O + NAD + gamma-glutamyl-gamma-butyraldehyde -> NADH + 2 H+ + gamma-Glutamyl-GABA  (cytosol)

39. gamma-glutamyl-gamma aminobutyric acid dehydrogenase, EC 1.2.1.-
   H2O + NADP + gamma-glutamyl-gamma-butyraldehyde -> NADPH + 2 H+ + gamma-Glutamyl-GABA  (cytosol)

Subsystem: Arginine and proline metabolism